One subsystem of 997890.6 (emmamglass/PATHGENN), a genome-scale metabolic model of Bacteroides uniformis CL03T12C37: 5 reactions and 5 genes.
The model file names no subsystems; reactions are grouped by the subsystem or pathway that their identifiers have in BiGG, VMH, KEGG or MetaCyc, so a group may be only a fragment of its pathway.
The model names genes by KEGG entries, such as dia:Dtpsy_1592. These are probably homologs, not this organism's own genes.

1. cis-1,3-Dichloropropene chlorohydrolase, EC 3.8.1.5
   cis-1,3-Dichloropropene + H2O <=> H+ + Cl- + cis-3-Chloro-2-propene-1-ol  (cytosol)
   Genes: dia:Dtpsy_1592

2. 1,2-Dichloroethane halidohydrolase, EC 3.8.1.5
   Dutch liquid + H2O <=> 2-Chloroethanol + H+ + Cl-  (cytosol)
   Genes: dia:Dtpsy_1592

3. trans-1,3-Dichloropropene chlorohydrolase, EC 3.8.1.5
   trans-1,3-Dichloropropene + H2O <=> trans-3-Chloro-2-propene-1-ol + H+ + Cl-  (cytosol)
   Genes: dia:Dtpsy_1592

4. cis-3-Chloro-2-propene-1-ol:NAD+ oxidoreductase, EC 1.1.1.1
   cis-3-Chloro-2-propene-1-ol + NAD <=> cis-3-Chloroallyl aldehyde + NADH + H+  (cytosol)
   Genes: bfr:BF1290

5. Reduced Ferredoxin:Acetylene Oxidoreductase (Atp-Hydrolysing), EC 1.18.6.1
   Ethyne + H2O + ATP + H+ + Reducedferredoxin <=> Ethylene + ADP + Phosphate + Oxidizedferredoxin  (cytosol)
   Genes: rob:CK5_16530 or mvn:Mevan_1152 or kor:AWR26_13280

Subsystem: Chloroalkane and chloroalkene degradation